# Metabolic pathways - Mycolicibacterium gilvum Spyr1 (part 6 of 9)
KEGG pathway msp01100
Organism: Mycolicibacterium gilvum Spyr1 (Prokaryotes > Bacteria > Actinomycetota > Mycolicibacterium)
Genes are placed on KEGG's reference pathway by orthology. The organism may not use every step.

## Further reactions
  Cobalt-precorrin 7 <=> Cobalt-precorrin 8. Cobalt-precorrin 7 + S-Adenosyl-L-methionine <=> Cobalt-precorrin 8 + S-Adenosyl-L-homocysteine (R07775, EC 2.1.1.289). Catalysed by precorrin-6B C5,15-methyltransferase / cobalt-precorrin-6B C5,C15-methyltransferase: Mspyr1_24170.
  Cobalt-precorrin 8 <=> Cobyrinate (R05814, EC 5.4.99.60). Catalysed by precorrin-8X/cobalt-precorrin-8 methylmutase: Mspyr1_24210.
  Cobyrinate <=> Cob(II)yrinate a,c diamide. Cobyrinate + 2 L-Glutamine + 2 ATP + 2 H2O <=> Cob(II)yrinate a,c diamide + 2 L-Glutamate + 2 ADP + 2 Orthophosphate (R05815, EC 6.3.5.11). Catalysed by cobyrinic acid a,c-diamide synthase: hydrogenobyrinic acid a.
  2,3-Dimethyl-5-phytylquinol <=> gamma-Tocopherol (R07502, EC 5.5.1.24). Catalysed by tocopherol cyclase: Mspyr1_38280.
  2-Methyl-6-phytylquinol <=> delta-Tocopherol (R07503, EC 5.5.1.24). Catalysed by tocopherol cyclase: Mspyr1_38280.
  6-Geranylgeranyl-2,3-dimethylbenzene-1,4-diol <=> gamma-Tocotrienol. gamma-Tocotrienol <=> 6-Geranylgeranyl-2,3-dimethylbenzene-1,4-diol (R10624, EC 5.5.1.24). Catalysed by tocopherol cyclase: Mspyr1_38280.
  6-Geranylgeranyl-2-methylbenzene-1,4-diol <=> delta-Tocotrienol. delta-Tocotrienol <=> 6-Geranylgeranyl-2-methylbenzene-1,4-diol (R10623, EC 5.5.1.24). Catalysed by tocopherol cyclase: Mspyr1_38280.
  Dolichyl phosphate D-mannose + [Protein]-L-serine <=> (Man)1 (Ser/Thr)1. Dolichyl phosphate D-mannose + [Protein]-L-serine <=> Dolichyl phosphate + G13027 (R07620, EC 2.4.1.109). Catalysed by dolichyl-phosphate-mannose-protein mannosyltransferase: Mspyr1_13270.
  5-Aminopentanoate <=> 5-Oxopentanoate. 5-Aminopentanoate + 2-Oxoglutarate <=> 5-Oxopentanoate + L-Glutamate (R02274, EC 2.6.1.48). Catalysed by 4-aminobutyrate aminotransferase / (S)-3-amino-2-methylpropionate transaminase / 5-aminovalerate transaminase: Mspyr1_31600.
  5-Oxopentanoate <=> Glutarate. 5-Oxopentanoate + NAD+ + H2O <=> Glutarate + NADH + H+ (R02401, EC 1.2.1.20). Catalysed by succinate-semialdehyde dehydrogenase / glutarate-semialdehyde dehydrogenase: Mspyr1_12590.
  (S)-2-Hydroxyglutarate <=> 2-Oxoglutarate. (S)-2-Hydroxyglutarate + Quinone <=> 2-Oxoglutarate + Hydroquinone (R12217, EC 1.1.5.13). Catalysed by (S)-2-hydroxyglutarate dehydrogenase: Mspyr1_28730.
  Glutaryl-CoA <=> Crotonoyl-CoA. Glutaryl-CoA + Electron-transferring flavoprotein <=> Crotonoyl-CoA + Reduced electron-transferring flavoprotein + CO2 (R02488, EC 1.3.8.6). Catalysed by glutaryl-CoA dehydrogenase: Mspyr1_39120.
  L-2-Aminoadipate 6-semialdehyde <=> L-2-Aminoadipate (R13037). Catalysed by L-aminoadipate-semialdehyde dehydrogenase: Mspyr1_42090.
  D-Glycerate <=> 2-Phospho-D-glycerate. D-Glycerate + ATP <=> 2-Phospho-D-glycerate + ADP (R08572, EC 2.7.1.165). Catalysed by glycerate 2-kinase: Mspyr1_22760.
  2-Phosphoglycolate <=> Glycolate. 2-Phosphoglycolate + H2O <=> Glycolate + Orthophosphate (R01334, EC 3.1.3.18). Catalysed by phosphoglycolate phosphatase: Mspyr1_22320.
  Glycolate + Oxygen <=> Glyoxylate + Hydrogen peroxide (R00475, EC 1.1.3.15). Catalysed by glycolate dehydrogenase FAD-linked subunit: Mspyr1_16620.
  3-Ketoglutaryl-[acp] methyl ester <=> 3-Hydroxyglutaryl-[acp] methyl ester. 3-Ketoglutaryl-[acp] methyl ester + NADPH + H+ <=> 3-Hydroxyglutaryl-[acp] methyl ester + NADP+ (R10116, EC 1.1.1.100). Catalysed by 3-oxoacyl-[acyl-carrier protein] reductase: Mspyr1_03420, Mspyr1_04620, Mspyr1_12320, Mspyr1_14950, Mspyr1_18500, Mspyr1_28180, Mspyr1_37180, Mspyr1_46850, Mspyr1_49460.
  3-Ketopimeloyl-[acp] methyl ester <=> 3-Hydroxypimeloyl-[acp] methyl ester. 3-Ketopimeloyl-[acp] methyl ester + NADPH + H+ <=> 3-Hydroxypimeloyl-[acp] methyl ester + NADP+ (R10120, EC 1.1.1.100). Catalysed by 3-oxoacyl-[acyl-carrier protein] reductase: Mspyr1_03420, Mspyr1_04620, Mspyr1_12320, Mspyr1_14950, Mspyr1_18500, Mspyr1_28180, Mspyr1_37180, Mspyr1_46850, Mspyr1_49460.
  2-Methoxy-6-all-trans-polyprenyl-1,4-benzoquinol <=> 5-Methoxy-2-methyl-3-(all-trans-polyprenyl)benzene-1,4-diol. S-Adenosyl-L-methionine + 2-Methoxy-6-all-trans-polyprenyl-1,4-benzoquinol <=> S-Adenosyl-L-homocysteine + 5-Methoxy-2-methyl-3-(all-trans-polyprenyl)benzene-1,4-diol (R09737, EC 2.1.1.201). Catalysed by demethylmenaquinone methyltransferase / 2-methoxy-6-polyprenyl-1,4-benzoquinol methylase: Mspyr1_08050.
  UDP-glucose <=> UDP-glucuronate. UDP-glucose + H2O + 2 NAD+ <=> UDP-glucuronate + 2 NADH + 2 H+ (R00286, EC 1.1.1.22). Catalysed by UDPglucose 6-dehydrogenase: Mspyr1_04850.
  Xylitol <=> D-Xylulose. Xylitol + NAD+ <=> D-Xylulose + NADH + H+ (R01896, EC 1.1.1.14). Catalysed by L-iditol 2-dehydrogenase: Mspyr1_49630.
  D-Xylulose <=> D-Xylulose 5-phosphate. ATP + D-Xylulose <=> ADP + D-Xylulose 5-phosphate (R01639, EC 2.7.1.17). Catalysed by xylulokinase: Mspyr1_31150.
  4-Methylbenzyl alcohol <=> p-Tolualdehyde. 4-Methylbenzyl alcohol + NAD+ <=> p-Tolualdehyde + NADH + H+ (R05282, EC 1.1.1.90). Catalysed by aryl-alcohol dehydrogenase: Mspyr1_01060.
  2-Methylbenzyl alcohol <=> 2-Methylbenzaldehyde. 2-Methylbenzyl alcohol + NAD+ <=> 2-Methylbenzaldehyde + NADH + H+ (R05348, EC 1.1.1.90). Catalysed by aryl-alcohol dehydrogenase: Mspyr1_01060.
  3-Methylbenzyl alcohol <=> 3-Methylbenzaldehyde. 3-Methylbenzyl alcohol + NAD+ <=> 3-Methylbenzaldehyde + NADH + H+ (R05347, EC 1.1.1.90). Catalysed by aryl-alcohol dehydrogenase: Mspyr1_01060.
  2-(1,2-Epoxy-1,2-dihydrophenyl)acetyl-CoA <=> 2-Oxepin-2(3H)-ylideneacetyl-CoA (R09837, EC 5.3.3.18). Catalysed by 2-(1,2-epoxy-1,2-dihydrophenyl)acetyl-CoA isomerase: Mspyr1_22460, Mspyr1_37080.
  3-Oxo-5,6-dehydrosuberyl-CoA <=> 5-Carboxy-2-pentenoyl-CoA. 3-Oxo-5,6-dehydrosuberyl-CoA + CoA <=> 5-Carboxy-2-pentenoyl-CoA + Acetyl-CoA (R09839, EC 2.3.1.223). Catalysed by 2-(1,2-epoxy-1,2-dihydrophenyl)acetyl-CoA isomerase: Mspyr1_22460, Mspyr1_37080.
  5-Carboxy-2-pentenoyl-CoA <=> (3S)-3-Hydroxyadipyl-CoA. 5-Carboxy-2-pentenoyl-CoA + H2O <=> (3S)-3-Hydroxyadipyl-CoA (R06942, EC 4.2.1.17). Catalysed by enoyl-CoA hydratase: Mspyr1_09260, Mspyr1_09520, Mspyr1_11390, Mspyr1_12790, Mspyr1_14600, Mspyr1_14610, Mspyr1_15520, Mspyr1_19860, Mspyr1_33790, Mspyr1_36160, Mspyr1_37030, Mspyr1_42270, Mspyr1_45030, Mspyr1_45450, Mspyr1_46770, Mspyr1_49910; 3-hydroxyacyl-CoA dehydrogenase / enoyl-CoA hydratase / 3-hydroxybutyryl-CoA epimerase: 3-hydroxyacyl-CoA dehydrogenase.
  (3S)-3-Hydroxyadipyl-CoA <=> 3-Oxoadipyl-CoA. (3S)-3-Hydroxyadipyl-CoA + NAD+ <=> 3-Oxoadipyl-CoA + NADH + H+ (R06941, EC 1.1.1.157, 1.1.1.35). Catalysed by 3-hydroxybutyryl-CoA dehydrogenase: Mspyr1_06770; 3-hydroxyacyl-CoA dehydrogenase / enoyl-CoA hydratase / 3-hydroxybutyryl-CoA epimerase: 3-hydroxyacyl-CoA dehydrogenase.
  3-Oxoadipyl-CoA <=> Succinyl-CoA. Succinyl-CoA + Acetyl-CoA <=> CoA + 3-Oxoadipyl-CoA (R00829, EC 2.3.1.16). Catalysed by acetyl-CoA acyltransferase: Mspyr1_37050, Mspyr1_14490, Mspyr1_15430, Mspyr1_18710, Mspyr1_31230.
  (2S,3R)-3-Hydroxybutane-1,2,3-tricarboxylate <=> Succinate. (2S,3R)-3-Hydroxybutane-1,2,3-tricarboxylate <=> Pyruvate + Succinate (R00409, EC 4.1.3.30). Catalysed by isocitrate/methylisocitrate lyase: Mspyr1_06760, Mspyr1_25880.
  Pyruvate <=> L-Alanine. L-Alanine + 2-Oxoglutarate <=> Pyruvate + L-Glutamate (R00258, EC 2.6.1.2). Catalysed by alanine-synthesizing transaminase: Mspyr1_04960.
  5,10-Methylenetetrahydromethanopterin <=> 5-Methyl-5,6,7,8-tetrahydromethanopterin. 5,10-Methylenetetrahydromethanopterin + Reduced coenzyme F420 <=> 5-Methyl-5,6,7,8-tetrahydromethanopterin + Coenzyme F420 (R04464, EC 1.5.98.2). Catalysed by 5,10-methylenetetrahydromethanopterin reductase: Mspyr1_03440.
  (6Z,9Z,12Z,15Z,18Z,21Z)-Tetracosahexaenoyl-CoA => (2E,6Z,9Z,12Z,15Z,18Z,21Z)-Tetracosaheptaenoyl-CoA. (6Z,9Z,12Z,15Z,18Z,21Z)-Tetracosahexaenoyl-CoA + Oxygen <=> (2E,6Z,9Z,12Z,15Z,18Z,21Z)-Tetracosaheptaenoyl-CoA + Hydrogen peroxide (R07934, EC 1.3.3.6). Catalysed by acyl-CoA oxidase: Mspyr1_21640.
  (6Z,9Z,12Z,15Z,18Z)-Tetracosapentaenoyl-CoA => (2E,6Z,9Z,12Z,15Z,18Z)-Tetracosahexaenoyl-CoA. (6Z,9Z,12Z,15Z,18Z)-Tetracosapentaenoyl-CoA + Oxygen <=> (2E,6Z,9Z,12Z,15Z,18Z)-Tetracosahexaenoyl-CoA + Hydrogen peroxide (R07950, EC 1.3.3.6). Catalysed by acyl-CoA oxidase: Mspyr1_21640.
  Anthraniloyl-CoA <=> 2-Methylquinolin-4-ol. Anthraniloyl-CoA + 2 Malonyl-CoA <=> 2-Methylquinolin-4-ol + 3 CO2 + 3 CoA (R12049, EC 2.3.1.-). Catalysed by acyl carrier protein: Mspyr1_22180, Mspyr1_38060.
  Indoleglycerol phosphate <=> Indole. Indoleglycerol phosphate <=> Indole + D-Glyceraldehyde 3-phosphate (R02340, EC 4.2.1.20). Catalysed by tryptophan synthase alpha chain: Mspyr1_29420; tryptophan synthase beta chain: Mspyr1_29430; tryptophan synthase beta chain: Mspyr1_24930.
  Acetate <=> Acetyl-CoA. ATP + Acetate + CoA <=> AMP + Diphosphate + Acetyl-CoA (R00235, EC 6.2.1.1). Catalysed by acetyl-CoA synthetase: Mspyr1_42820, Mspyr1_44010, Mspyr1_47930.
  2-Oxo-3-hydroxy-4-phosphobutanoate <=> O-Phospho-4-hydroxy-L-threonine. O-Phospho-4-hydroxy-L-threonine + 2-Oxoglutarate <=> 2-Oxo-3-hydroxy-4-phosphobutanoate + L-Glutamate (R05085, EC 2.6.1.52). Catalysed by phosphoserine aminotransferase: Mspyr1_11040.
  Pyridoxine phosphate <=> Pyridoxal phosphate. Pyridoxine phosphate + Oxygen <=> Hydrogen peroxide + Pyridoxal phosphate (R00278, EC 1.4.3.5). Catalysed by pyridoxamine 5'-phosphate oxidase: Mspyr1_11130.
  L-4-Hydroxyphenylglycine + L-Arginine + L-Serine <=> Nocardicin G. 5 ATP + 3 L-4-Hydroxyphenylglycine + L-Arginine + L-Serine + H2O <=> 5 AMP + 5 Diphosphate + Nocardicin G + L-4-Hydroxyphenylglycyl-L-arginine (R10880). Catalysed by MbtH protein: Mspyr1_21360.
  Thiamin monophosphate <=> Thiamine. Thiamin monophosphate + H2O <=> Thiamine + Orthophosphate (R02135, EC 3.1.3.100). Catalysed by ribosome biogenesis GTPase / thiamine phosphate phosphatase: Mspyr1_40290.
  2-trans,6-trans-Farnesal <=> Farnesoic acid. 2-trans,6-trans-Farnesal + NAD+ + H2O <=> Farnesoic acid + NADH + H+ (R08146, EC 1.2.1.3). Catalysed by aldehyde dehydrogenase (NAD+): Mspyr1_00900, Mspyr1_03260, Mspyr1_09860, Mspyr1_11810, Mspyr1_19290, Mspyr1_34620, Mspyr1_34940, Mspyr1_36850, Mspyr1_42090.
  5-Hydroxy-2-oxo-4-ureido-2,5-dihydro-1H-imidazole-5-carboxylate <=> (S)-Allantoin. 5-Hydroxy-2-oxo-4-ureido-2,5-dihydro-1H-imidazole-5-carboxylate <=> (S)-Allantoin + CO2 (R06604, EC 4.1.1.97). Catalysed by 2-oxo-4-hydroxy-4-carboxy-5-ureidoimidazoline decarboxylase: Mspyr1_47640.
  L-Threonine <=> 2-Oxobutanoate. L-Threonine <=> 2-Oxobutanoate + Ammonia (R00996, EC 4.3.1.19). Catalysed by threonine dehydratase: Mspyr1_29770.
  L-Cystathionine <=> L-Cysteine. L-Cystathionine + H2O <=> L-Cysteine + Ammonia + 2-Oxobutanoate (R01001, EC 4.4.1.1). Catalysed by cystathionine gamma-lyase: Mspyr1_35630.
  (2R)-3-Sulfolactate <=> 3-Sulfopyruvate. (2R)-3-Sulfolactate + NAD+ <=> 3-Sulfopyruvate + NADH + H+ (R07136, EC 1.1.1.37). Catalysed by malate dehydrogenase: Mspyr1_26700.
  Homogentisate <=> 4-Maleylacetoacetate. Homogentisate + Oxygen <=> 4-Maleylacetoacetate (R02519, EC 1.13.11.5). Catalysed by homogentisate 1,2-dioxygenase: Mspyr1_38620.
  Propanoyl-CoA <=> Propenoyl-CoA. Propanoyl-CoA + Oxygen <=> Propenoyl-CoA + Hydrogen peroxide (R12356, EC 1.3.3.6). Catalysed by acyl-CoA oxidase: Mspyr1_21640.
  3-Oxopropanoate <=> Acetyl-CoA. 3-Oxopropanoate + CoA + NAD+ <=> Acetyl-CoA + CO2 + NADH + H+ (R00705, EC 1.2.1.18, 1.2.1.27). Catalysed by malonate-semialdehyde dehydrogenase (acetylating) / methylmalonate-semialdehyde dehydrogenase: Mspyr1_03990, Mspyr1_44280.
  3-Oxopropanoate <=> Acetyl-CoA. 3-Oxopropanoate + CoA + NADP+ <=> Acetyl-CoA + CO2 + NADPH + H+ (R00706, EC 1.2.1.18). Catalysed by malonate-semialdehyde dehydrogenase (acetylating) / methylmalonate-semialdehyde dehydrogenase: Mspyr1_03990, Mspyr1_44280.
  2-Hydroxycyclohexane-1-carbonyl-CoA <=> 2-Oxocyclohexane-1-carbonyl-CoA. 2-Hydroxycyclohexane-1-carbonyl-CoA + NAD+ <=> 2-Oxocyclohexane-1-carbonyl-CoA + NADH + H+ (R05582, EC 1.1.1.-). Catalysed by 2-hydroxycyclohexanecarboxyl-CoA dehydrogenase: Mspyr1_00300, Mspyr1_18950, Mspyr1_19280, Mspyr1_49230.
  Acetoacetate <=> (R)-3-Hydroxybutanoate. (R)-3-Hydroxybutanoate + NAD+ <=> Acetoacetate + NADH + H+ (R01361, EC 1.1.1.30). Catalysed by 3-hydroxybutyrate dehydrogenase: Mspyr1_46950.
  3-Aminopropanal <=> beta-Alanine. 3-Aminopropanal + NAD+ + H2O <=> beta-Alanine + NADH + H+ (R00904, EC 1.2.1.3). Catalysed by aldehyde dehydrogenase (NAD+): Mspyr1_00900, Mspyr1_03260, Mspyr1_09860, Mspyr1_11810, Mspyr1_19290, Mspyr1_34620, Mspyr1_34940, Mspyr1_36850, Mspyr1_42090.
  8-Amino-7-(carboxyamino)nonanoate <=> Dethiobiotin. 8-Amino-7-(carboxyamino)nonanoate + ATP <=> Dethiobiotin + ADP + Orthophosphate (R12934, EC 6.3.3.3). Catalysed by dethiobiotin synthetase: Mspyr1_29700.
  1D-myo-Inositol 3-phosphate <=> myo-Inositol. 1D-myo-Inositol 3-phosphate + H2O <=> myo-Inositol + Orthophosphate (R01187, EC 3.1.3.25). Catalysed by myo-inositol-1(or 4)-monophosphatase: Mspyr1_29510, Mspyr1_32820.
  Agmatine <=> Putrescine. Agmatine + H2O <=> Putrescine + Urea (R01157, EC 3.5.3.11). Catalysed by agmatinase: Mspyr1_06890.
  D-Galactose <=> alpha-D-Galactose (R10619, EC 5.1.3.3). Catalysed by aldose 1-epimerase: Mspyr1_05200.
  sn-Glycerol 3-phosphate <=> 1-Acyl-sn-glycerol 3-phosphate. sn-Glycerol 3-phosphate + Acyl-CoA <=> 1-Acyl-sn-glycerol 3-phosphate + CoA (R00851, EC 2.3.1.15). Catalysed by glycerol-3-phosphate O-acyltransferase: Mspyr1_19950.
  1-Acyl-sn-glycerol 3-phosphate <=> Phosphatidate. Phosphatidate + CoA <=> 1-Acyl-sn-glycerol 3-phosphate + Acyl-CoA (R02241, EC 2.3.1.51). Catalysed by 1-acyl-sn-glycerol-3-phosphate acyltransferase: Mspyr1_23000.
  1,2-Diacyl-sn-glycerol <=> Triacylglycerol. Triacylglycerol + CoA <=> 1,2-Diacyl-sn-glycerol + Acyl-CoA (R02251, EC 2.3.1.20). Catalysed by wax synthase / diacylglycerol O-acyltransferase: Mspyr1_03150, Mspyr1_08590, Mspyr1_14270, Mspyr1_18540, Mspyr1_19680, Mspyr1_19930, Mspyr1_34340, Mspyr1_43950, Mspyr1_51300; diacylglycerol O-acyltransferase / trehalose O-mycolyltransferase / mycolyltransferase Ag85: Mspyr1_25670, Mspyr1_26640, Mspyr1_38580, Mspyr1_45660, Mspyr1_50230, Mspyr1_54460.
  2,5-Dioxopentanoate <=> 2-Oxoglutarate. 2,5-Dioxopentanoate + NADP+ + H2O <=> 2-Oxoglutarate + NADPH + H+ (R00264, EC 1.2.1.3). Catalysed by aldehyde dehydrogenase (NAD+): Mspyr1_00900, Mspyr1_03260, Mspyr1_09860, Mspyr1_11810, Mspyr1_19290, Mspyr1_34620, Mspyr1_34940, Mspyr1_36850, Mspyr1_42090.
  delta-Carotene <=> alpha-Carotene (R06962, EC 5.5.1.19). Catalysed by lycopene beta-cyclase: Mspyr1_52380.
  3-(Methylthio)propanoate <=> 3-(Methylthio)propanoyl-CoA. ATP + 3-(Methylthio)propanoate + CoA <=> AMP + Diphosphate + 3-(Methylthio)propanoyl-CoA (R10820, EC 6.2.1.44). Catalysed by 3-(methylthio)propionyl---CoA ligase: Mspyr1_09700.
  Benzyl alcohol <=> Benzaldehyde. Benzyl alcohol + NAD+ <=> Benzaldehyde + NADH + H+ (R01763, EC 1.1.1.90). Catalysed by aryl-alcohol dehydrogenase: Mspyr1_01060.
  Malonyl-CoA <=> 6-Methylsalicylate. Acetyl-CoA + 3 Malonyl-CoA + NADPH + H+ <=> 6-Methylsalicylate + 4 CoA + 3 CO2 + NADP+ + H2O (R07253, EC 2.3.1.165). Catalysed by 6-methylsalicylic acid synthase: Mspyr1_21270.
  L-Arogenate <=> L-Phenylalanine. L-Arogenate <=> L-Phenylalanine + H2O + CO2 (R00691, EC 4.2.1.51). Catalysed by prephenate dehydratase: Mspyr1_50420.
  O-Acetyl-L-serine + Hydrogen sulfide <=> L-Cysteine. O-Acetyl-L-serine + Hydrogen sulfide <=> L-Cysteine + Acetate (R00897, EC 2.5.1.47). Catalysed by cysteine synthase: Mspyr1_48150.
  Nitrite <=> Ammonia. Ammonia + 3 NADP+ + 2 H2O <=> Nitrite + 3 NADPH + 3 H+ (R00789, EC 1.7.1.4). Catalysed by nitrite reductase [NAD(P)H] small subunit: Mspyr1_23450; nitrite reductase [NAD(P)H] large subunit: Mspyr1_23460.
  Hexadecanoic acid <=> Palmitoyl-CoA. ATP + Hexadecanoic acid + CoA <=> AMP + Palmitoyl-CoA + Diphosphate (R01280, EC 6.2.1.3). Catalysed by long-chain-fatty-acid---CoA ligase: Mspyr1_10760, Mspyr1_18240, Mspyr1_22950.
  Ubiquinone + NADH + H+ => Ubiquinol + NAD+. Ubiquinone + NADH + H+ + 4 H+ <=> Ubiquinol + NAD+ + 4 H+ (R11945, EC 7.1.1.2). Catalysed by NADH-quinone oxidoreductase subunit A: Mspyr1_38800; NADH-quinone oxidoreductase subunit B: Mspyr1_38810; NADH-quinone oxidoreductase subunit C: Mspyr1_38820; NADH-quinone oxidoreductase subunit D: Mspyr1_38830; NADH-quinone oxidoreductase subunit E: Mspyr1_38840; NADH-quinone oxidoreductase subunit F: Mspyr1_38850; NADH-quinone oxidoreductase subunit G: Mspyr1_38860; NADH-quinone oxidoreductase subunit H: Mspyr1_38870; NADH-quinone oxidoreductase subunit I: Mspyr1_38880; NADH-quinone oxidoreductase subunit J: Mspyr1_38890; NADH-quinone oxidoreductase subunit K: Mspyr1_38900; NADH-quinone oxidoreductase subunit L: Mspyr1_38910; NADH-quinone oxidoreductase subunit M: Mspyr1_38920; NADH-quinone oxidoreductase subunit N: Mspyr1_38930.
  D-Ribose 5-phosphate <=> 5-Phospho-alpha-D-ribose 1-diphosphate. ATP + D-Ribose 5-phosphate <=> AMP + 5-Phospho-alpha-D-ribose 1-diphosphate (R01049, EC 2.7.6.1). Catalysed by ribose-phosphate pyrophosphokinase: Mspyr1_13460.
  Anthranilate <=> Catechol. Anthranilate + Oxygen + NADH + H+ <=> Catechol + Ammonia + CO2 + NAD+ (R00823, EC 1.14.12.1). Catalysed by anthranilate 1,2-dioxygenase large subunit: Mspyr1_01660; anthranilate 1,2-dioxygenase small subunit: Mspyr1_01670.
  Anthranilate <=> Catechol. Anthranilate + Oxygen + NADPH + H+ <=> Catechol + Ammonia + CO2 + NADP+ (R00825, EC 1.14.12.1). Catalysed by anthranilate 1,2-dioxygenase large subunit: Mspyr1_01660; anthranilate 1,2-dioxygenase small subunit: Mspyr1_01670.
  D-Ribose 5-phosphate + D-Glyceraldehyde 3-phosphate + L-Glutamine <=> Pyridoxal phosphate. D-Ribose 5-phosphate + D-Glyceraldehyde 3-phosphate + L-Glutamine <=> Pyridoxal phosphate + L-Glutamate + 3 H2O + Orthophosphate (R10089, EC 4.3.3.6). Catalysed by pyridoxal 5'-phosphate synthase pdxS subunit: Mspyr1_31750; pyridoxal 5'-phosphate synthase pdxT subunit: Mspyr1_31730.
  2-Oxoadipate <=> Glutaryl-CoA. 2-Oxoadipate + CoA + NAD+ <=> Glutaryl-CoA + CO2 + NADH + H+ (R01933, EC 1.2.1.-). Catalysed by dihydrolipoyl dehydrogenase: Mspyr1_06690.
  Malonyl-[acyl-carrier protein] + Hexadecanoyl-[acp] <=> 3-Oxostearoyl-[acp]. Hexadecanoyl-[acp] + Malonyl-[acyl-carrier protein] <=> 3-Oxostearoyl-[acp] + Acyl-carrier protein + CO2 (R07762, EC 2.3.1.-). Catalysed by fatty acid synthase, bacteria type: Mspyr1_19590.
  3-Oxostearoyl-[acp] <=> (3R)-3-Hydroxyoctadecanoyl-[acyl-carrier protein]. 3-Oxostearoyl-[acp] + NADPH + H+ <=> (3R)-3-Hydroxyoctadecanoyl-[acyl-carrier protein] + NADP+ (R07763, EC 1.1.1.100, 2.3.1.-). Catalysed by 3-oxoacyl-[acyl-carrier protein] reductase: Mspyr1_03420, Mspyr1_04620, Mspyr1_12320, Mspyr1_14950, Mspyr1_18500, Mspyr1_28180, Mspyr1_37180, Mspyr1_46850, Mspyr1_49460; fatty acid synthase, bacteria type: Mspyr1_19590.
  (3R)-3-Hydroxyoctadecanoyl-[acyl-carrier protein] <=> (2E)-Octadecenoyl-[acp]. (3R)-3-Hydroxyoctadecanoyl-[acyl-carrier protein] <=> (2E)-Octadecenoyl-[acp] + H2O (R07764, EC 2.3.1.-). Catalysed by fatty acid synthase, bacteria type: Mspyr1_19590.
  (2E)-Octadecenoyl-[acp] <=> Octadecanoyl-[acyl-carrier protein]. (2E)-Octadecenoyl-[acp] + NADH + H+ <=> Octadecanoyl-[acyl-carrier protein] + NAD+ (R07765, EC 1.3.1.9, 2.3.1.-). Catalysed by enoyl-[acyl-carrier protein] reductase II: Mspyr1_49590; fatty acid synthase, bacteria type: Mspyr1_19590.
  Retinol <=> Retinal. Retinol + NAD+ <=> Retinal + NADH + H+ (R02124, EC 1.1.1.1). Catalysed by alcohol dehydrogenase: Mspyr1_05400; S-(hydroxymethyl)glutathione dehydrogenase / alcohol dehydrogenase: Mspyr1_09790; alcohol dehydrogenase, propanol-preferring: Mspyr1_26740, Mspyr1_43680.
  CoA <=> Acyl-carrier protein. CoA + Apo-[acyl-carrier protein] <=> Adenosine 3',5'-bisphosphate + Acyl-carrier protein (R01625, EC 2.7.8.7). Catalysed by holo-[acyl-carrier protein] synthase: Mspyr1_19600.
  Pantetheine 4'-phosphate <=> Dephospho-CoA. Dephospho-CoA + H2O <=> Pantetheine 4'-phosphate + AMP (R03036, EC 3.6.1.9). Catalysed by nucleoside triphosphate diphosphatase: Mspyr1_13530.
  Hexadecanoyl-[acp] <=> Hexadecenoyl-[acyl-carrier protein]. Hexadecanoyl-[acp] + 2 Reduced ferredoxin + Oxygen + 2 H+ <=> Hexadecenoyl-[acyl-carrier protein] + 2 Oxidized ferredoxin + 2 H2O (R08161, EC 1.14.19.2). Catalysed by acyl-[acyl-carrier protein] desaturase: Mspyr1_10450; acyl-[acyl-carrier protein] desaturase: Mspyr1_14850.
  Hexadecanoyl-[acp] <=> Palmitoyl-CoA. Hexadecanoyl-[acp] + CoA <=> Palmitoyl-CoA + Acyl-carrier protein (R10700, EC 2.3.1.-). Catalysed by fatty acid synthase, bacteria type: Mspyr1_19590.
  Acetoacetyl-CoA <=> Acetoacetate. Succinyl-CoA + Acetoacetate <=> Succinate + Acetoacetyl-CoA (R00410, EC 2.8.3.5). Catalysed by 3-oxoacid CoA-transferase subunit A: Mspyr1_48280; 3-oxoacid CoA-transferase subunit B: Mspyr1_48270.
  Acetoacetyl-CoA <=> Acetoacetate. ATP + Acetoacetate + CoA <=> AMP + Diphosphate + Acetoacetyl-CoA (R01357, EC 6.2.1.16). Catalysed by acetoacetyl-CoA synthetase: Mspyr1_32060, Mspyr1_46940.
  Acetoacetyl-CoA <=> (S)-3-Hydroxybutanoyl-CoA. (S)-3-Hydroxybutanoyl-CoA + NADP+ <=> Acetoacetyl-CoA + NADPH + H+ (R01976, EC 1.1.1.157). Catalysed by 3-hydroxybutyryl-CoA dehydrogenase: Mspyr1_06770.
  (S)-3-Hydroxybutanoyl-CoA <=> (R)-3-Hydroxybutanoyl-CoA (R03276, EC 5.1.2.3). Catalysed by 3-hydroxyacyl-CoA dehydrogenase / enoyl-CoA hydratase / 3-hydroxybutyryl-CoA epimerase: 3-hydroxyacyl-CoA dehydrogenase.
  3-Oxopropanoate <=> beta-Alanine. beta-Alanine + 2-Oxoglutarate <=> 3-Oxopropanoate + L-Glutamate (R00908, EC 2.6.1.19, 2.6.1.55). Catalysed by 4-aminobutyrate aminotransferase / (S)-3-amino-2-methylpropionate transaminase / 5-aminovalerate transaminase: Mspyr1_31600; taurine---2-oxoglutarate transaminase: Mspyr1_03980, Mspyr1_51330.
  Propanoyl-CoA <=> Propanoyl phosphate. Propanoyl-CoA + Orthophosphate <=> Propanoyl phosphate + CoA (R00921, EC 2.3.1.8). Catalysed by phosphate acetyltransferase: Mspyr1_05720.
  Propanoyl-CoA <=> 2-Methylacetoacetyl-CoA. Propanoyl-CoA + Acetyl-CoA <=> CoA + 2-Methylacetoacetyl-CoA (R00927, EC 2.3.1.16). Catalysed by acetyl-CoA acyltransferase: Mspyr1_37050, Mspyr1_14490, Mspyr1_15430, Mspyr1_18710, Mspyr1_31230.
  2,5-Dichloro-4-oxohex-2-enedioate <=> 2,5-Dichloro-carboxymethylenebut-2-en-4-olide. 2,5-Dichloro-carboxymethylenebut-2-en-4-olide + H2O <=> 2,5-Dichloro-4-oxohex-2-enedioate (R06835, EC 3.1.1.45). Catalysed by carboxymethylenebutenolidase: Mspyr1_26400, Mspyr1_33520.
  L-Glutamate <=> L-Glutamine. L-Glutamine + H2O <=> L-Glutamate + Ammonia (R00256, EC 3.5.1.2, 6.3.5.5). Catalysed by glutaminase: Mspyr1_17640; carbamoyl-phosphate synthase large subunit: Mspyr1_30840; carbamoyl-phosphate synthase small subunit: Mspyr1_30850; phosphoribosylformylglycinamidine synthase subunit PurQ / glutaminase: Mspyr1_10110.
  L-Glutamate <=> D-Glutamate (R00260, EC 5.1.1.3). Catalysed by glutamate racemase: Mspyr1_17890.
  2-Oxoglutarate <=> L-Glutamate. 2 L-Glutamate + NADP+ <=> L-Glutamine + 2-Oxoglutarate + NADPH + H+ (R00114, EC 1.4.1.13). Catalysed by glutamate synthase (NADPH) large chain: Mspyr1_29370, Mspyr1_50730; glutamate synthase (NADPH) small chain: Mspyr1_29360, Mspyr1_50720.
  L-Glutamate <=> (S)-1-Pyrroline-5-carboxylate. (S)-1-Pyrroline-5-carboxylate + NAD+ + 2 H2O <=> L-Glutamate + NADH + H+ (R00707, EC 1.2.1.88). Catalysed by RHH-type transcriptional regulator, proline utilization regulon repressor / proline dehydrogenase / delta 1-pyrroline-5-carboxylate dehydrogenase: Mspyr1_16040.
  2-Oxoglutarate <=> L-Glutamate. L-Glutamate + NAD+ + H2O <=> 2-Oxoglutarate + Ammonia + NADH + H+ (R00243, EC 1.4.1.2). Catalysed by glutamate dehydrogenase: Mspyr1_19990.
  L-erythro-4-Hydroxyglutamate <=> L-1-Pyrroline-3-hydroxy-5-carboxylate. L-1-Pyrroline-3-hydroxy-5-carboxylate + NAD+ + 2 H2O <=> L-erythro-4-Hydroxyglutamate + NADH + H+ (R04444, EC 1.2.1.88). Catalysed by RHH-type transcriptional regulator, proline utilization regulon repressor / proline dehydrogenase / delta 1-pyrroline-5-carboxylate dehydrogenase: Mspyr1_16040.
  L-erythro-4-Hydroxyglutamate <=> L-1-Pyrroline-3-hydroxy-5-carboxylate. L-1-Pyrroline-3-hydroxy-5-carboxylate + NADP+ + 2 H2O <=> L-erythro-4-Hydroxyglutamate + NADPH + H+ (R04445, EC 1.2.1.88). Catalysed by RHH-type transcriptional regulator, proline utilization regulon repressor / proline dehydrogenase / delta 1-pyrroline-5-carboxylate dehydrogenase: Mspyr1_16040.
  L-erythro-4-Hydroxyglutamate <=> L-4-Hydroxyglutamate semialdehyde. L-erythro-4-Hydroxyglutamate + NADH + H+ <=> L-4-Hydroxyglutamate semialdehyde + NAD+ + H2O (R05051, EC 1.2.1.88). Catalysed by RHH-type transcriptional regulator, proline utilization regulon repressor / proline dehydrogenase / delta 1-pyrroline-5-carboxylate dehydrogenase: Mspyr1_16040.
  Glyoxylate <=> Glycolate. Glycolate + Acceptor <=> Glyoxylate + Reduced acceptor (R00476, EC 1.1.99.14). Catalysed by glycolate dehydrogenase FAD-linked subunit: Mspyr1_16620.
  Hydroxypyruvate <=> 2-Hydroxy-3-oxopropanoate (R01394, EC 5.3.1.22). Catalysed by hydroxypyruvate isomerase: Mspyr1_20390.
  Glycine <=> L-Threonine. L-Threonine <=> Glycine + Acetaldehyde (R00751, EC 4.1.2.48). Catalysed by threonine aldolase: Mspyr1_45730.
  (S)-Lactate <=> Acetate. (S)-Lactate + Oxygen <=> Acetate + CO2 + H2O (R00319, EC 1.13.12.4). Catalysed by lactate 2-monooxygenase: Mspyr1_34790.
  Acetate <=> Acetyl adenylate. ATP + Acetate <=> Diphosphate + Acetyl adenylate (R00316, EC 6.2.1.1). Catalysed by acetyl-CoA synthetase: Mspyr1_42820, Mspyr1_44010, Mspyr1_47930.
  Acetyl adenylate <=> Acetyl-CoA. Acetyl adenylate + CoA <=> AMP + Acetyl-CoA (R00236, EC 6.2.1.1). Catalysed by acetyl-CoA synthetase: Mspyr1_42820, Mspyr1_44010, Mspyr1_47930.
  Acetaldehyde <=> Acetate. Acetaldehyde + NAD+ + H2O <=> Acetate + NADH + H+ (R00710, EC 1.2.1.3). Catalysed by aldehyde dehydrogenase (NAD+): Mspyr1_00900, Mspyr1_03260, Mspyr1_09860, Mspyr1_11810, Mspyr1_19290, Mspyr1_34620, Mspyr1_34940, Mspyr1_36850, Mspyr1_42090.
  Acetaldehyde <=> Acetate. Acetaldehyde + NADP+ + H2O <=> Acetate + NADPH + H+ (R00711, EC 1.2.1.-). Catalysed by aldehyde dehydrogenase: Mspyr1_43690.
  Acetyl phosphate <=> Acetate. Acetyl phosphate + H2O <=> Acetate + Orthophosphate (R00317, EC 3.6.1.7). Catalysed by acylphosphatase: Mspyr1_35320.
  Pyruvate <=> (S)-Lactate. (S)-Lactate + NAD+ <=> Pyruvate + NADH + H+ (R00703, EC 1.1.1.27). Catalysed by L-lactate dehydrogenase: Mspyr1_04500.
  Pyruvate <=> L-Cysteine. L-Cysteine + H2O <=> Hydrogen sulfide + Pyruvate + Ammonia (R00782, EC 4.4.1.1). Catalysed by cystathionine gamma-lyase: Mspyr1_35630.
  L-Cystine <=> Thiocysteine. L-Cystine + H2O <=> Pyruvate + Ammonia + Thiocysteine (R02408, EC 4.4.1.1). Catalysed by cystathionine gamma-lyase: Mspyr1_35630.
  D-Alanine <=> D-Alanyl-D-alanine. ATP + 2 D-Alanine <=> ADP + Orthophosphate + D-Alanyl-D-alanine (R01150, EC 6.3.2.4). Catalysed by D-alanine-D-alanine ligase: Mspyr1_35620.
  Pyruvate <=> Mercaptopyruvate. Mercaptopyruvate + Thioredoxin <=> Hydrogen sulfide + Pyruvate + Thioredoxin disulfide (R03105, EC 2.8.1.2). Catalysed by thiosulfate/3-mercaptopyruvate sulfurtransferase: Mspyr1_10320, Mspyr1_41890, Mspyr1_47150, Mspyr1_54680.
  Pyruvate <=> Acetate. Pyruvate + Ubiquinone + H2O <=> Acetate + Ubiquinol + CO2 (R03145, EC 1.2.5.1). Catalysed by pyruvate dehydrogenase (quinone): Mspyr1_27820.
  L-Cysteine + [Enzyme]-cysteine <=> [Enzyme]-S-sulfanylcysteine. [Enzyme]-cysteine + L-Cysteine <=> [Enzyme]-S-sulfanylcysteine + L-Alanine (R07460, EC 2.8.1.7). Catalysed by cysteine desulfurase: Mspyr1_36010.
  3-Sulfino-L-alanine <=> Hypotaurine. 3-Sulfino-L-alanine <=> Hypotaurine + CO2 (R02466, EC 4.1.1.15). Catalysed by glutamate decarboxylase: Mspyr1_43520.
  Taurine <=> L-Cysteate. L-Cysteate <=> Taurine + CO2 (R01682, EC 4.1.1.15). Catalysed by glutamate decarboxylase: Mspyr1_43520.
  Taurine <=> Sulfoacetaldehyde. Taurine + 2-Oxoglutarate <=> Sulfoacetaldehyde + L-Glutamate (R01684, EC 2.6.1.55). Catalysed by taurine---2-oxoglutarate transaminase: Mspyr1_03980, Mspyr1_51330.
  Phosphoenolpyruvate <=> Pyruvate. Nucleoside triphosphate + Pyruvate <=> NDP + Phosphoenolpyruvate (R02320, EC 2.7.1.40). Catalysed by pyruvate kinase: Mspyr1_05140, Mspyr1_29350.
  Phosphoenolpyruvate <=> Enolpyruvoyl-2-diphospho-5'-guanosine. Phosphoenolpyruvate + GTP <=> Enolpyruvoyl-2-diphospho-5'-guanosine + Diphosphate (R12646, EC 2.7.7.105). Catalysed by 2-phospho-L-lactate/phosphoenolpyruvate guanylyltransferase: Mspyr1_35650.
  Enolpyruvoyl-2-diphospho-5'-guanosine <=> Dehydro coenzyme F420-0. Enolpyruvoyl-2-diphospho-5'-guanosine + 7,8-Didemethyl-8-hydroxy-5-deazariboflavin <=> GMP + Dehydro coenzyme F420-0 (R12648, EC 2.7.8.28). Catalysed by LPPG:FO 2-phospho-L-lactate transferase: Mspyr1_40640.
  Dehydro coenzyme F420-0 <=> Coenzyme F420-0. Coenzyme F420-0 + FMN <=> Dehydro coenzyme F420-0 + Reduced FMN (R12720, EC 1.3.8.17). Catalysed by dehydro coenzyme F420 reductase / coenzyme F420-0:L-glutamate ligase / coenzyme F420-1:gamma-L-glutamate ligase: Mspyr1_40650.
  Oxaloacetate <=> L-Aspartate. L-Aspartate + H2O + Oxygen <=> Oxaloacetate + Ammonia + Hydrogen peroxide (R00357, EC 1.4.3.16). Catalysed by L-aspartate oxidase: Mspyr1_29610.
